AGORA2 Staphylococcus aureus M1521: Fatty acid synthesis
Organism: Staphylococcus aureus M1521
124 reactions and 10 genes.

1. 2-methylpropionyl-ACPmalonyl-[acyl-carrier-protein] C-acyltransferase (decarboxylating), EC 2.3.1.41
   2-methylpropionyl-ACP,isobutyryl-ACP + H+ + Malonyl-[acyl-carrier protein] => 4-methyl-3-oxo-pentanoyl-ACP + acyl carrier protein + CO2  (cytosol)
   Genes: UEE_RS06465 and UEE_RS06470
   MetaNetX MNXR47568

2. 4-methyl-3-oxo-pentanoyl-ACPNADP+ oxidoreductase, EC 1.1.1.100
   4-methyl-3-oxo-pentanoyl-ACP + H+ + NADPH <=> 4-methyl-3-hydroxy-pentanoyl-ACP + NADP+  (cytosol)
   Genes: UEE_RS07755
   MetaNetX MNXR27684

3. 3-methylbutanoyl-ACPmalonyl-[acyl-carrier-protein] C-acyltransferase (decarboxylating), EC 2.3.1.41
   3-methylbutanoyl-ACP,isovaleryl-ACP + H+ + Malonyl-[acyl-carrier protein] => 5-methyl-3-oxo-hexanoyl-ACP + acyl carrier protein + CO2  (cytosol)
   Genes: UEE_RS06470 and UEE_RS06465
   MetaNetX MNXR47561

4. 5-methyl-3-oxo-hexanoyl-ACPNADP+ oxidoreductase, EC 1.1.1.100
   5-methyl-3-oxo-hexanoyl-ACP + H+ + NADPH <=> 5-methyl-3-hydroxy-hexanoyl-ACP + NADP+  (cytosol)
   Genes: UEE_RS07755
   MetaNetX MNXR27659

5. 5-methyl-3-hydroxy-hexanoyl-ACP hydro-lyase, EC 4.2.1.59
   5-methyl-3-hydroxy-hexanoyl-ACP => 5-methyl-trans-hex-2-enoyl-ACP + H2O  (cytosol)
   MetaNetX MNXR27660

6. 5-methyl-trans-hex-2-enoyl-ACPNAD+ oxidoreductase (A-specific), EC 1.3.1.9
   5-methyl-trans-hex-2-enoyl-ACP + H+ + NADH => 5-methyl-hexanoyl-ACP + NAD+  (cytosol)
   Genes: UEE_RS06600
   MetaNetX MNXR27713

7. 5-methyl-hexanoyl-ACPmalonyl-[acyl-carrier-protein] C-acyltransferase (decarboxylating), EC 2.3.1.41
   5-methyl-hexanoyl-ACP + H+ + Malonyl-[acyl-carrier protein] => 7-methyl-3-oxo-octanoyl-ACP + acyl carrier protein + CO2  (cytosol)
   Genes: UEE_RS06465 and UEE_RS06470
   MetaNetX MNXR47562

8. 7-methyl-3-oxo-octanoyl-ACPNADP+ oxidoreductase, EC 1.1.1.100
   7-methyl-3-oxo-octanoyl-ACP + H+ + NADPH <=> 7-methyl-3-hydroxy-octanoyl-ACP + NADP+  (cytosol)
   Genes: UEE_RS07755
   MetaNetX MNXR27663

9. 7-methyl-3-hydroxy-octanoyl-ACP hydro-lyase, EC 4.2.1.59
   7-methyl-3-hydroxy-octanoyl-ACP => 7-methyl-trans-oct-2-enoyl-ACP + H2O  (cytosol)
   MetaNetX MNXR27664

10. 7-methyl-trans-oct-2-enoyl-ACPNAD+ oxidoreductase (A-specific), EC 1.3.1.9
   7-methyl-trans-oct-2-enoyl-ACP + H+ + NADH => 7-methyl-octanoyl-ACP + NAD+  (cytosol)
   Genes: UEE_RS06600
   MetaNetX MNXR27714

11. 7-methyl-octanoyl-ACPmalonyl-[acyl-carrier-protein] C-acyltransferase (decarboxylating), EC 2.3.1.41
   7-methyl-octanoyl-ACP + H+ + Malonyl-[acyl-carrier protein] => 9-methyl-3-oxo-decanoyl-ACP + acyl carrier protein + CO2  (cytosol)
   Genes: UEE_RS06470 and UEE_RS06465
   MetaNetX MNXR47563

12. 9-methyl-3-oxo-decanoyl-ACPNADP+ oxidoreductase, EC 1.1.1.100
   9-methyl-3-oxo-decanoyl-ACP + H+ + NADPH <=> 9-methyl-3-hydroxy-decanoyl-ACP + NADP+  (cytosol)
   Genes: UEE_RS07755
   MetaNetX MNXR27667

13. 9-methyl-3-hydroxy-decanoyl-ACP hydro-lyase, EC 4.2.1.59
   9-methyl-3-hydroxy-decanoyl-ACP => 9-methyl-trans-dec-2-enoyl-ACP + H2O  (cytosol)
   MetaNetX MNXR27668

14. 9-methyl-trans-dec-2-enoyl-ACPNAD+ oxidoreductase (A-specific), EC 1.3.1.9
   9-methyl-trans-dec-2-enoyl-ACP + H+ + NADH => 9-methyl-decanoyl-ACP + NAD+  (cytosol)
   Genes: UEE_RS06600
   MetaNetX MNXR27715

15. 9-methyl-decanoyl-ACPmalonyl-[acyl-carrier-protein] C-acyltransferase (decarboxylating), EC 2.3.1.41
   9-methyl-decanoyl-ACP + H+ + Malonyl-[acyl-carrier protein] => 11-methyl-3-oxo-dodecanoyl-ACP + acyl carrier protein + CO2  (cytosol)
   Genes: UEE_RS06465 and UEE_RS06470
   MetaNetX MNXR47564

16. 11-methyl-3-oxo-dodecanoyl-ACPNADP+ oxidoreductase, EC 1.1.1.100
   11-methyl-3-oxo-dodecanoyl-ACP + H+ + NADPH <=> 11-methyl-3-hydroxy-dodecanoyl-ACP + NADP+  (cytosol)
   Genes: UEE_RS07755
   MetaNetX MNXR27671

17. 11-methyl-3-hydroxy-dodecanoyl-ACP hydro-lyase, EC 4.2.1.59
   11-methyl-3-hydroxy-dodecanoyl-ACP => 11-methyl-trans-dodec-2-enoyl-ACP + H2O  (cytosol)
   MetaNetX MNXR27672

18. 11-methyl-trans-dodec-2-enoyl-ACPNAD+ oxidoreductase (A-specific), EC 1.3.1.9
   11-methyl-trans-dodec-2-enoyl-ACP + H+ + NADH => 11-methyl-dodecanoyl-ACP + NAD+  (cytosol)
   Genes: UEE_RS06600
   MetaNetX MNXR27716

19. 11-methyl-dodecanoyl-ACPmalonyl-[acyl-carrier-protein] C-acyltransferase (decarboxylating), EC 2.3.1.41
   11-methyl-dodecanoyl-ACP + H+ + Malonyl-[acyl-carrier protein] => 13-methyl-3-oxo-tetra-decanoyl-ACP + acyl carrier protein + CO2  (cytosol)
   Genes: UEE_RS06465 and UEE_RS06470
   MetaNetX MNXR47565

20. 13-methyl-3-oxo-tetra-decanoyl-ACPNADP+ oxidoreductase, EC 1.1.1.100
   13-methyl-3-oxo-tetra-decanoyl-ACP + H+ + NADPH <=> 13-methyl-3-hydroxy-tetra-decanoyl-ACP + NADP+  (cytosol)
   Genes: UEE_RS07755
   MetaNetX MNXR27675

21. 13-methyl-3-hydroxy-tetra-decanoyl-ACP hydro-lyase, EC 4.2.1.59
   13-methyl-3-hydroxy-tetra-decanoyl-ACP => 13-methyl-trans-tetra-dec-2-enoyl-ACP + H2O  (cytosol)
   MetaNetX MNXR27676

22. 13-methyl-trans-tetra-dec-2-enoyl-ACPNAD+ oxidoreductase (A-specific), EC 1.3.1.9
   13-methyl-trans-tetra-dec-2-enoyl-ACP + H+ + NADH => 13-methyl-tetra-decanoyl-ACP + NAD+  (cytosol)
   Genes: UEE_RS06600
   MetaNetX MNXR27717

23. 13-methyl-tetra-decanoyl-ACPmalonyl-[acyl-carrier-protein] C-acyltransferase (decarboxylating), EC 2.3.1.41
   13-methyl-tetra-decanoyl-ACP + H+ + Malonyl-[acyl-carrier protein] => 15-methyl-3-oxo-hexa-decanoyl-ACP + acyl carrier protein + CO2  (cytosol)
   Genes: UEE_RS06465 and UEE_RS06470
   MetaNetX MNXR47566

24. 15-methyl-3-oxo-hexa-decanoyl-ACPNADP+ oxidoreductase, EC 1.1.1.100
   15-methyl-3-oxo-hexa-decanoyl-ACP + H+ + NADPH <=> 15-methyl-3-hydroxy-hexa-decanoyl-ACP + NADP+  (cytosol)
   Genes: UEE_RS07755
   MetaNetX MNXR27679

25. 15-methyl-3-hydroxy-hexa-decanoyl-ACP hydro-lyase, EC 4.2.1.59
   15-methyl-3-hydroxy-hexa-decanoyl-ACP => 15-methyl-trans-hexa-dec-2-enoyl-ACP + H2O  (cytosol)
   MetaNetX MNXR27680

26. 15-methyl-trans-hexa-dec-2-enoyl-ACPNAD+ oxidoreductase (A-specific), EC 1.3.1.9
   15-methyl-trans-hexa-dec-2-enoyl-ACP + H+ + NADH => 15-methyl-hexa-decanoyl-ACP + NAD+  (cytosol)
   Genes: UEE_RS06600
   MetaNetX MNXR27718

27. 4-methyl-3-oxo-hexanoyl-ACPmalonyl-[acyl-carrier-protein] C-acyltransferase (decarboxylating), EC 2.3.1.41
   2-methylbutanoyl-ACP,2-methylbutyryl-ACP + H+ + Malonyl-[acyl-carrier protein] => 4-methyl-3-oxo-hexanoyl-ACP + acyl carrier protein + CO2  (cytosol)
   Genes: UEE_RS06465 and UEE_RS06470
   MetaNetX MNXR47554

28. 4-methyl-3-oxo-hexanoyl-ACPNADP+ oxidoreductase, EC 1.1.1.100
   4-methyl-3-oxo-hexanoyl-ACP + H+ + NADPH <=> 4-methyl-3-hydroxy-hexanoyl-ACP + NADP+  (cytosol)
   Genes: UEE_RS07755
   MetaNetX MNXR27634

29. 4-methyl-3-hydroxy-hexanoyl-ACP hydro-lyase, EC 4.2.1.59
   4-methyl-3-hydroxy-hexanoyl-ACP => 4-methyl-trans-hex-2-enoyl-ACP + H2O  (cytosol)
   MetaNetX MNXR27635

30. 4-methyl-trans-hex-2-enoyl-ACPNAD+ oxidoreductase (A-specific), EC 1.3.1.9
   4-methyl-trans-hex-2-enoyl-ACP + H+ + NADH => 4-methyl-hexanoyl-ACP + NAD+  (cytosol)
   Genes: UEE_RS06600
   MetaNetX MNXR27707

31. 4-methyl-hexanoyl-ACPmalonyl-[acyl-carrier-protein] C-acyltransferase (decarboxylating), EC 2.3.1.41
   4-methyl-hexanoyl-ACP + H+ + Malonyl-[acyl-carrier protein] => 6-methyl-3-oxo-octanoyl-ACP + acyl carrier protein + CO2  (cytosol)
   Genes: UEE_RS06470 and UEE_RS06465
   MetaNetX MNXR47555

32. 6-methyl-3-oxo-octanoyl-ACPNADP+ oxidoreductase, EC 1.1.1.100
   6-methyl-3-oxo-octanoyl-ACP + H+ + NADPH <=> 6-methyl-3-hydroxy-octanoyl-ACP + NADP+  (cytosol)
   Genes: UEE_RS07755
   MetaNetX MNXR27638

33. 6-methyl-3-hydroxy-octanoyl-ACP hydro-lyase, EC 4.2.1.59
   6-methyl-3-hydroxy-octanoyl-ACP => 6-methyl-trans-oct-2-enoyl-ACP + H2O  (cytosol)
   MetaNetX MNXR27639

34. 6-methyl-trans-oct-2-enoyl-ACPNAD+ oxidoreductase (A-specific), EC 1.3.1.9
   6-methyl-trans-oct-2-enoyl-ACP + H+ + NADH => 6-methyl-octanoyl-ACP + NAD+  (cytosol)
   Genes: UEE_RS06600
   MetaNetX MNXR27708

35. 6-methyl-octanoyl-ACPmalonyl-[acyl-carrier-protein] C-acyltransferase (decarboxylating), EC 2.3.1.41
   6-methyl-octanoyl-ACP + H+ + Malonyl-[acyl-carrier protein] => 8-methyl-3-oxo-decanoyl-ACP + acyl carrier protein + CO2  (cytosol)
   Genes: UEE_RS06470 and UEE_RS06465
   MetaNetX MNXR47556

36. 8-methyl-3-oxo-decanoyl-ACPNADP+ oxidoreductase, EC 1.1.1.100
   8-methyl-3-oxo-decanoyl-ACP + H+ + NADPH <=> 8-methyl-3-hydroxy-decanoyl-ACP + NADP+  (cytosol)
   Genes: UEE_RS07755
   MetaNetX MNXR27642

37. 8-methyl-3-hydroxy-decanoyl-ACP hydro-lyase, EC 4.2.1.59
   8-methyl-3-hydroxy-decanoyl-ACP => 8-methyl-trans-dec-2-enoyl-ACP + H2O  (cytosol)
   MetaNetX MNXR27643

38. 8-methyl-trans-dec-2-enoyl-ACPNAD+ oxidoreductase (A-specific), EC 1.3.1.9
   8-methyl-trans-dec-2-enoyl-ACP + H+ + NADH => 8-methyl-decanoyl-ACP + NAD+  (cytosol)
   Genes: UEE_RS06600
   MetaNetX MNXR27709

39. 8-methyl-decanoyl-ACPmalonyl-[acyl-carrier-protein] C-acyltransferase (decarboxylating), EC 2.3.1.41
   8-methyl-decanoyl-ACP + H+ + Malonyl-[acyl-carrier protein] => 10-methyl-3-oxo-dodecanoyl-ACP + acyl carrier protein + CO2  (cytosol)
   Genes: UEE_RS06465 and UEE_RS06470
   MetaNetX MNXR47557

40. 10-methyl-3-oxo-dodecanoyl-ACPNADP+ oxidoreductase, EC 1.1.1.100
   10-methyl-3-oxo-dodecanoyl-ACP + H+ + NADPH <=> 10-methyl-3-hydroxy-dodecanoyl-ACP + NADP+  (cytosol)
   Genes: UEE_RS07755
   MetaNetX MNXR27646

41. 10-methyl-3-hydroxy-dodecanoyl-ACP hydro-lyase, EC 4.2.1.59
   10-methyl-3-hydroxy-dodecanoyl-ACP => 10-methyl-trans-dodec-2-enoyl-ACP + H2O  (cytosol)
   MetaNetX MNXR27647

42. 10-methyl-trans-dodec-2-enoyl-ACPNAD+ oxidoreductase (A-specific), EC 1.3.1.9
   10-methyl-trans-dodec-2-enoyl-ACP + H+ + NADH => 10-methyl-dodecanoyl-ACP + NAD+  (cytosol)
   Genes: UEE_RS06600
   MetaNetX MNXR27710

43. 10-methyl-dodecanoyl-ACPmalonyl-[acyl-carrier-protein] C-acyltransferase (decarboxylating), EC 2.3.1.41
   10-methyl-dodecanoyl-ACP + H+ + Malonyl-[acyl-carrier protein] => 12-methyl-3-oxo-tetra-decanoyl-ACP + acyl carrier protein + CO2  (cytosol)
   Genes: UEE_RS06470 and UEE_RS06465
   MetaNetX MNXR47558

44. 12-methyl-3-oxo-tetra-decanoyl-ACPNADP+ oxidoreductase, EC 1.1.1.100
   12-methyl-3-oxo-tetra-decanoyl-ACP + H+ + NADPH <=> 12-methyl-3-hydroxy-tetra-decanoyl-ACP + NADP+  (cytosol)
   Genes: UEE_RS07755
   MetaNetX MNXR27650

45. 12-methyl-3-hydroxy-tetra-decanoyl-ACP hydro-lyase, EC 4.2.1.59
   12-methyl-3-hydroxy-tetra-decanoyl-ACP => 12-methyl-trans-tetra-dec-2-enoyl-ACP + H2O  (cytosol)
   MetaNetX MNXR27651

46. 12-methyl-trans-tetra-dec-2-enoyl-ACPNAD+ oxidoreductase (A-specific), EC 1.3.1.9
   12-methyl-trans-tetra-dec-2-enoyl-ACP + H+ + NADH => 12-methyl-tetra-decanoyl-ACP + NAD+  (cytosol)
   Genes: UEE_RS06600
   MetaNetX MNXR27711

47. 12-methyl-tetra-decanoyl-ACPmalonyl-[acyl-carrier-protein] C-acyltransferase (decarboxylating), EC 2.3.1.41
   12-methyl-tetra-decanoyl-ACP + H+ + Malonyl-[acyl-carrier protein] => 14-methyl-3-oxo-hexa-decanoyl-ACP + acyl carrier protein + CO2  (cytosol)
   Genes: UEE_RS06465 and UEE_RS06470
   MetaNetX MNXR47559

48. 14-methyl-3-oxo-hexa-decanoyl-ACPNADP+ oxidoreductase, EC 1.1.1.100
   14-methyl-3-oxo-hexa-decanoyl-ACP + H+ + NADPH <=> 14-methyl-3-hydroxy-hexa-decanoyl-ACP + NADP+  (cytosol)
   Genes: UEE_RS07755
   MetaNetX MNXR27654

49. 14-methyl-3-hydroxy-hexa-decanoyl-ACP hydro-lyase, EC 4.2.1.59
   14-methyl-3-hydroxy-hexa-decanoyl-ACP => 14-methyl-trans-hexa-dec-2-enoyl-ACP + H2O  (cytosol)
   MetaNetX MNXR27655

50. 14-methyl-trans-hexa-dec-2-enoyl-ACPNAD+ oxidoreductase (A-specific), EC 1.3.1.9
   14-methyl-trans-hexa-dec-2-enoyl-ACP + H+ + NADH => 14-methyl-hexa-decanoyl-ACP + NAD+  (cytosol)
   Genes: UEE_RS06600
   MetaNetX MNXR27712

51. acyl-CoA dehydrogenase (octanoyl-CoA), reversed, EC 1.3.8.7, 1.3.8.8
   H+ + NADH + trans-Oct-2-enoyl-CoA => NAD+ + Octanoyl-CoA (n-C8:0CoA)  (cytosol)
   Genes: UEE_RS13400 or UEE_RS16280
   MetaNetX MNXR415

52. acyl-CoA dehydrogenase (decanoyl-CoA), reversed, EC 1.3.8.7, 1.3.8.8
   trans-Dec-2-enoyl-CoA + H+ + NADH => Decanoyl-CoA (n-C10:0CoA) + NAD+  (cytosol)
   Genes: UEE_RS13400 or UEE_RS16280
   MetaNetX MNXR417

53. acyl-CoA dehydrogenase (dodecanoyl-CoA), reversed, EC 1.3.8.7, 1.3.8.8
   trans-Dodec-2-enoyl-CoA + H+ + NADH => Dodecanoyl-CoA (n-C12:0CoA) + NAD+  (cytosol)
   Genes: UEE_RS13400 or UEE_RS16280
   MetaNetX MNXR419

54. acyl-CoA dehydrogenase (tetradecanoyl-CoA), reversed, EC 1.3.8.7, 1.3.8.8
   H+ + NADH + trans-Tetradec-2-enoyl-CoA => NAD+ + Tetradecanoyl-CoA (n-C14:0CoA)  (cytosol)
   Genes: UEE_RS16280 or UEE_RS13400
   MetaNetX MNXR421

55. acyl-CoA dehydrogenase (hexadecanoyl-CoA), irreversible, EC 1.3.8.7, 1.3.8.8
   H+ + trans-Hexadec-2-enoyl-CoA + NADH => NAD+ + Palmitoyl-CoA (n-C16:0CoA)  (cytosol)
   Genes: UEE_RS13400 or UEE_RS16280
   MetaNetX MNXR423

56. 10-methyl-trans-undec-2-enoyl-ACPNAD+ oxidoreductase (A-specific), EC 1.3.1.9
   10-methyl-trans-undec-2-enoyl-ACP + H+ + NADH => 10-methyl-undecanoyl-ACP + NAD+  (cytosol)
   Genes: UEE_RS06600
   MetaNetX MNXR27722

57. 10-methyl-undecanoyl-ACPmalonyl-[acyl-carrier-protein] C-acyltransferase (decarboxylating), EC 2.3.1.41
   10-methyl-undecanoyl-ACP + H+ + Malonyl-[acyl-carrier protein] => 12-methyl-3-oxo-tridecanoyl-ACP + acyl carrier protein + CO2  (cytosol)
   Genes: UEE_RS06470 and UEE_RS06465
   MetaNetX MNXR47572

58. 12-methyl-3-oxo-tridecanoyl-ACPNADP+ oxidoreductase, EC 1.1.1.100
   12-methyl-3-oxo-tridecanoyl-ACP + H+ + NADPH <=> 12-methyl-3-hydroxy-tridecanoyl-ACP + NADP+  (cytosol)
   Genes: UEE_RS07755
   MetaNetX MNXR27700

59. 12-methyl-trans-tridec-2-enoyl-ACPNAD+ oxidoreductase (A-specific), EC 1.3.1.9
   12-methyl-trans-tridec-2-enoyl-ACP + H+ + NADH => 12-methyl-tridecanoyl-ACP + NAD+  (cytosol)
   Genes: UEE_RS06600
   MetaNetX MNXR27723

60. 12-methyl-tridecanoyl-ACPmalonyl-[acyl-carrier-protein] C-acyltransferase (decarboxylating), EC 2.3.1.41
   12-methyl-tridecanoyl-ACP + H+ + Malonyl-[acyl-carrier protein] => 14-methyl-3-oxo-pentadecanoyl-ACP + acyl carrier protein + CO2  (cytosol)
   Genes: UEE_RS06470 and UEE_RS06465
   MetaNetX MNXR47573

61. 14-methyl-3-oxo-pentadecanoyl-ACPNADP+ oxidoreductase, EC 1.1.1.100
   14-methyl-3-oxo-pentadecanoyl-ACP + H+ + NADPH <=> 14-methyl-3-hydroxy-pentadecanoyl-ACP + NADP+  (cytosol)
   Genes: UEE_RS07755
   MetaNetX MNXR27704

62. 14-methyl-trans-pentadec-2-enoyl-ACPNAD+ oxidoreductase (A-specific), EC 1.3.1.9
   14-methyl-trans-pentadec-2-enoyl-ACP + H+ + NADH => 14-methyl-pentadecanoyl-ACP + NAD+  (cytosol)
   Genes: UEE_RS06600
   MetaNetX MNXR27724

63. 4-methyl-trans-pent-2-enoyl-ACPNAD+ oxidoreductase (A-specific), EC 1.3.1.9
   4-methyl-trans-pent-2-enoyl-ACP + H+ + NADH => 4-methyl-pentanoyl-ACP + NAD+  (cytosol)
   Genes: UEE_RS06600
   MetaNetX MNXR27719

64. 4-methyl-pentanoyl-ACPmalonyl-[acyl-carrier-protein] C-acyltransferase (decarboxylating), EC 2.3.1.41
   4-methyl-pentanoyl-ACP + H+ + Malonyl-[acyl-carrier protein] => 6-methyl-3-oxo-heptanoyl-ACP + acyl carrier protein + CO2  (cytosol)
   Genes: UEE_RS06465 and UEE_RS06470
   MetaNetX MNXR47569

65. 6-methyl-3-oxo-heptanoyl-ACPNADP+ oxidoreductase, EC 1.1.1.100
   6-methyl-3-oxo-heptanoyl-ACP + H+ + NADPH <=> 6-methyl-3-hydroxy-heptanoyl-ACP + NADP+  (cytosol)
   Genes: UEE_RS07755
   MetaNetX MNXR27688

66. 6-methyl-trans-hept-2-enoyl-ACPNAD+ oxidoreductase (A-specific), EC 1.3.1.9
   6-methyl-trans-hept-2-enoyl-ACP + H+ + NADH => 6-methyl-heptanoyl-ACP + NAD+  (cytosol)
   Genes: UEE_RS06600
   MetaNetX MNXR27720

67. 6-methyl-heptanoyl-ACPmalonyl-[acyl-carrier-protein] C-acyltransferase (decarboxylating), EC 2.3.1.41
   6-methyl-heptanoyl-ACP + H+ + Malonyl-[acyl-carrier protein] => 8-methyl-3-oxo-nonanoyl-ACP + acyl carrier protein + CO2  (cytosol)
   Genes: UEE_RS06470 and UEE_RS06465
   MetaNetX MNXR47570

68. 8-methyl-3-oxo-nonanoyl-ACPNADP+ oxidoreductase, EC 1.1.1.100
   8-methyl-3-oxo-nonanoyl-ACP + H+ + NADPH <=> 8-methyl-3-hydroxy-nonanoyl-ACP + NADP+  (cytosol)
   Genes: UEE_RS07755
   MetaNetX MNXR27692

69. 8-methyl-trans-non-2-enoyl-ACPNAD+ oxidoreductase (A-specific), EC 1.3.1.9
   8-methyl-trans-non-2-enoyl-ACP + H+ + NADH => 8-methyl-nonanoyl-ACP + NAD+  (cytosol)
   Genes: UEE_RS06600
   MetaNetX MNXR27721

70. 8-methyl-nonanoyl-ACPmalonyl-[acyl-carrier-protein] C-acyltransferase (decarboxylating), EC 2.3.1.41
   8-methyl-nonanoyl-ACP + H+ + Malonyl-[acyl-carrier protein] => 10-methyl-3-oxo-undecanoyl-ACP + acyl carrier protein + CO2  (cytosol)
   Genes: UEE_RS06465 and UEE_RS06470
   MetaNetX MNXR47571

71. 10-methyl-3-oxo-undecanoyl-ACPNADP+ oxidoreductase, EC 1.1.1.100
   10-methyl-3-oxo-undecanoyl-ACP + H+ + NADPH <=> 10-methyl-3-hydroxy-undecanoyl-ACP + NADP+  (cytosol)
   Genes: UEE_RS07755
   MetaNetX MNXR27696

72. 2-Methylprop-2-enoyl-CoA (2-Methylbut-2-enoyl-CoA), EC 4.2.1.17
   2-methylcrotonoyl-CoA(4-) + H2O <=> (2S,3S)-3-hydroxy-2-methylbutanoyl-CoA(4-)  (cytosol)
   Genes: UEE_RS16555
   MetaNetX MNXR1873

73. 3-hydroxyacyl-CoA dehydrogenase (2-Methylacetoacetyl-CoA), EC 1.1.1.35
   (2S,3S)-3-hydroxy-2-methylbutanoyl-CoA(4-) + NAD+ <=> 2-methylacetoacetyl-CoA(4-) + H+ + NADH  (cytosol)
   Genes: (UEE_RS16555 or UEE_RS13705) and UEE_RS16555
   MetaNetX MNXR2909

74. Fatty-Acid- Coenzyme A Ligase (Tetradecanoate), EC 6.2.1.3
   ATP + CoA + tetradecanoate (n-C14:0) => AMP + Diphosphate + Tetradecanoyl-CoA (n-C14:0CoA)  (cytosol)
   Genes: UEE_RS04565 or UEE_RS16565

75. C160 Fatty Acid Activation, EC 6.2.1.3
   ATP + CoA + Hexadecanoate (n-C16:0) => AMP + Palmitoyl-CoA (n-C16:0CoA) + Diphosphate  (cytosol)
   Genes: UEE_RS04565 or UEE_RS16565

76. Fatty-Acid- Coenzyme A Ligase (Hexadecenoate)
   ATP + CoA + Hexadecenoate (n-C16:1) <=> AMP + Hexadecenoyl-CoA (n-C16:1CoA) + Diphosphate  (cytosol)
   Genes: UEE_RS04565 or UEE_RS16565
   MetaNetX MNXR99156

77. C180 Fatty Acid Activation, EC 6.2.1.3
   ATP + CoA + octadecanoate (n-C18:0) => AMP + Diphosphate + Stearoyl-CoA (n-C18:0CoA)  (cytosol)
   Genes: UEE_RS16565 or UEE_RS04565

78. C181 Fatty Acid Activation, EC 6.2.1.3
   ATP + CoA + octadecenoate (n-C18:1) => AMP + Octadecenoyl-CoA (n-C18:1CoA) + Diphosphate  (cytosol)
   Genes: UEE_RS04565 or UEE_RS16565

79. fatty-acid--CoA ligase (ANTEISO15), EC 6.2.1.3
   ATP + CoA + Fatty acid (Anteiso-C15:0) <=> fa4coa,Anteiso-C15:0 CoA Anteisopentadecanoyl-CoA + AMP + Diphosphate  (cytosol)
   Genes: UEE_RS16565 or UEE_RS04565
   MetaNetX MNXR27602

80. fatty-acid--CoA ligase (ANTEISO17), EC 6.2.1.3
   ATP + CoA + Fatty acid (Anteiso-C17:0) <=> fa12coa,Anteiso-C17:0 CoA Anteisoheptadecanoyl-CoA + AMP + Diphosphate  (cytosol)
   Genes: UEE_RS04565 or UEE_RS16565
   MetaNetX MNXR27605

81. fatty-acid--CoA ligase (ISO14), EC 6.2.1.3
   ATP + CoA + Fatty acid (Iso-C14:0) <=> AMP + fa1coa,Iso-C14:0 CoA Isotetradecanoyl-CoA + Diphosphate  (cytosol)
   Genes: UEE_RS16565 or UEE_RS04565
   MetaNetX MNXR27601

82. fatty-acid--CoA ligase (ISO15), EC 6.2.1.3
   ATP + CoA + Fatty acid (Iso-C15:0) <=> AMP + fa3coa,Iso-C15:0 CoA Isopentadecanoyl-CoA + Diphosphate  (cytosol)
   Genes: UEE_RS16565 or UEE_RS04565
   MetaNetX MNXR27603

83. fatty-acid--CoA ligase (ISO16), EC 6.2.1.3
   ATP + CoA + Fatty acid (iso-C16:0) <=> AMP + fa6coa,Iso-C16:0 CoA Isohexadecanoyl-CoA + Diphosphate  (cytosol)
   Genes: UEE_RS16565 or UEE_RS04565
   MetaNetX MNXR27604

84. fatty-acid--CoA ligase (ISO17), EC 6.2.1.3
   ATP + CoA + Fatty acid (Iso-C17:0) <=> AMP + fa11coa, Iso-C17:0 CoA Isoheptadecanoyl-CoA + Diphosphate  (cytosol)
   Genes: UEE_RS16565 or UEE_RS04565
   MetaNetX MNXR27606

85. 3-hydroxyacyl-CoA dehydrogenase (acetoacetyl-CoA), EC 1.1.1.35
   Acetoacetyl-CoA + H+ + NADH <=> (S)-3-hydroxybutanoyl-CoA(4-) + NAD+  (cytosol)
   Genes: (UEE_RS13705 or UEE_RS16555) and UEE_RS16555
   MetaNetX MNXR2899

86. 3-hydroxyacyl-CoA dehydrogenase (3-oxohexanoyl-CoA), EC 1.1.1.35
   3-Oxohexanoyl-CoA + H+ + NADH <=> (S)-3-Hydroxyhexanoyl-CoA + NAD+  (cytosol)
   Genes: (UEE_RS16555 or UEE_RS13705) and UEE_RS16555
   MetaNetX MNXR2901

87. 3-hydroxyacyl-CoA dehydrogenase (3-oxooctanoyl-CoA), EC 1.1.1.35
   3-Oxooctanoyl-CoA + H+ + NADH <=> (S)-3-Hydroxyoctanoyl-CoA + NAD+  (cytosol)
   Genes: (UEE_RS13705 or UEE_RS16555) and UEE_RS16555
   MetaNetX MNXR2902

88. 3-hydroxyacyl-CoA dehydrogenase (3-oxodecanoyl-CoA), EC 1.1.1.35
   3-Oxodecanoyl-CoA + H+ + NADH <=> (S)-3-Hydroxydecanoyl-CoA + NAD+  (cytosol)
   Genes: (UEE_RS13705 or UEE_RS16555) and UEE_RS16555
   MetaNetX MNXR2903

89. 3-hydroxyacyl-CoA dehydrogenase (3-oxododecanoyl-CoA), EC 1.1.1.35
   3-Oxododecanoyl-CoA + H+ + NADH <=> (S)-3-Hydroxydodecanoyl-CoA + NAD+  (cytosol)
   Genes: UEE_RS16555 and (UEE_RS16555 or UEE_RS13705)
   MetaNetX MNXR2904

90. 3-hydroxyacyl-CoA dehydrogenase (3-oxotetradecanoyl-CoA), EC 1.1.1.35
   3-Oxotetradecanoyl-CoA + H+ + NADH <=> (S)-3-Hydroxytetradecanoyl-CoA + NAD+  (cytosol)
   Genes: (UEE_RS16555 or UEE_RS13705) and UEE_RS16555
   MetaNetX MNXR2905

91. 3-hydroxyacyl-CoA dehydrogenase (3-oxohexadecanoyl-CoA), EC 1.1.1.35
   3-oxopalmitoyl-CoA(4-) + H+ + NADH <=> (S)-3-Hydroxyhexadecanoyl-CoA + NAD+  (cytosol)
   Genes: (UEE_RS16555 or UEE_RS13705) and UEE_RS16555
   MetaNetX MNXR2906

92. 3-hydroxyadipyl-CoA dehydrogenase (NADH), EC 1.1.1.35
   (3S)-3-Hydroxyadipyl-CoA + NAD+ => H+ + NADH + 3-Oxoadipyl-CoA  (cytosol)
   Genes: UEE_RS16555 and (UEE_RS16555 or UEE_RS13705)
   MetaNetX MNXR60328

93. beta-ketoacyl-ACP synthase, EC 2.3.1.41
   Acetyl-ACP + H+ + Malonyl-[acyl-carrier protein] => acyl carrier protein + Acetoacetyl-ACP + CO2  (cytosol)
   Genes: UEE_RS06470 and UEE_RS06465
   MetaNetX MNXR83172

94. 3-oxoacyl-[acyl-carrier-protein] reductase (n-C4:0), EC 1.1.1.100
   Acetoacetyl-ACP + H+ + NADPH <=> (3R)-3-Hydroxyacyl-[acyl-carrier protein] + NADP+  (cytosol)
   Genes: UEE_RS07755
   MetaNetX MNXR74285

95. 3-hydroxyacyl-[acyl-carrier-protein] dehydratase (n-C4:0), EC 4.2.1.59
   (3R)-3-Hydroxyacyl-[acyl-carrier protein] => But-2-enoyl-[acyl-carrier protein] + H2O  (cytosol)
   MetaNetX MNXR71008

96. enoyl-[acyl-carrier-protein] reductase (NADH) (n-C4:0), EC 1.3.1.9
   But-2-enoyl-[acyl-carrier protein] + H+ + NADH => Butyryl-ACP (n-C4:0ACP) + NAD+  (cytosol)
   Genes: UEE_RS06600

97. 3-oxoacyl-[acyl-carrier-protein] synthase (n-C6:0), EC 2.3.1.41
   Butyryl-ACP (n-C4:0ACP) + H+ + Malonyl-[acyl-carrier protein] => 3-Oxohexanoyl-[acyl-carrier protein] + acyl carrier protein + CO2  (cytosol)
   Genes: UEE_RS06465 and UEE_RS06470
   MetaNetX MNXR81385

98. 3-oxoacyl-[acyl-carrier-protein] reductase (n-C6:0), EC 1.1.1.100
   3-Oxohexanoyl-[acyl-carrier protein] + H+ + NADPH <=> (R)-3-Hydroxyhexanoyl-[acyl-carrier protein] + NADP+  (cytosol)
   Genes: UEE_RS07755
   MetaNetX MNXR68190

99. 3-hydroxyacyl-[acyl-carrier-protein] dehydratase (n-C6:0), EC 4.2.1.59
   (R)-3-Hydroxyhexanoyl-[acyl-carrier protein] => H2O + trans-Hex-2-enoyl-[acyl-carrier protein]  (cytosol)
   MetaNetX MNXR68177

100. enoyl-[acyl-carrier-protein] reductase (NADH) (n-C6:0), EC 1.3.1.9
   H+ + NADH + trans-Hex-2-enoyl-[acyl-carrier protein] => Hexanoyl-ACP (n-C6:0ACP) + NAD+  (cytosol)
   Genes: UEE_RS06600
   MetaNetX MNXR68780

101. 3-oxoacyl-[acyl-carrier-protein] synthase (n-C8:0), EC 2.3.1.41
   H+ + Hexanoyl-ACP (n-C6:0ACP) + Malonyl-[acyl-carrier protein] => 3-Oxooctanoyl-[acyl-carrier protein] + acyl carrier protein + CO2  (cytosol)
   Genes: UEE_RS06465 and UEE_RS06470
   MetaNetX MNXR81386

102. 3-oxoacyl-[acyl-carrier-protein] reductase (n-C8:0), EC 1.1.1.100
   3-Oxooctanoyl-[acyl-carrier protein] + H+ + NADPH <=> (R)-3-Hydroxyoctanoyl-[acyl-carrier protein] + NADP+  (cytosol)
   Genes: UEE_RS07755
   MetaNetX MNXR68191

103. 3-hydroxyacyl-[acyl-carrier-protein] dehydratase (n-C8:0), EC 4.2.1.59
   (R)-3-Hydroxyoctanoyl-[acyl-carrier protein] => H2O + trans-Oct-2-enoyl-[acyl-carrier protein]  (cytosol)
   MetaNetX MNXR68178

104. enoyl-[acyl-carrier-protein] reductase (NADH) (n-C8:0), EC 1.3.1.9
   H+ + NADH + trans-Oct-2-enoyl-[acyl-carrier protein] => NAD+ + Octanoyl-ACP (n-C8:0ACP)  (cytosol)
   Genes: UEE_RS06600
   MetaNetX MNXR68782

105. 3-oxoacyl-[acyl-carrier-protein] synthase (n-C10:0), EC 2.3.1.41
   H+ + Malonyl-[acyl-carrier protein] + Octanoyl-ACP (n-C8:0ACP) => 3-Oxodecanoyl-[acyl-carrier protein] + acyl carrier protein + CO2  (cytosol)
   Genes: UEE_RS06470 and UEE_RS06465
   MetaNetX MNXR81380

106. 3-oxoacyl-[acyl-carrier-protein] reductase (n-C10:0), EC 1.1.1.100
   3-Oxodecanoyl-[acyl-carrier protein] + H+ + NADPH <=> (R)-3-Hydroxydecanoyl-[acyl-carrier protein] + NADP+  (cytosol)
   Genes: UEE_RS07755
   MetaNetX MNXR68183

107. 3-hydroxyacyl-[acyl-carrier-protein] dehydratase (n-C10:0), EC 4.2.1.59
   (R)-3-Hydroxydecanoyl-[acyl-carrier protein] => H2O + trans-Dec-2-enoyl-[acyl-carrier protein]  (cytosol)
   MetaNetX MNXR68167

108. enoyl-[acyl-carrier-protein] reductase (NADH) (n-C10:0), EC 1.3.1.9
   H+ + NADH + trans-Dec-2-enoyl-[acyl-carrier protein] => Decanoyl-ACP (n-C10:0ACP) + NAD+  (cytosol)
   Genes: UEE_RS06600
   MetaNetX MNXR68768

109. 3-oxoacyl-[acyl-carrier-protein] synthase (n-C12:0), EC 2.3.1.41
   Decanoyl-ACP (n-C10:0ACP) + H+ + Malonyl-[acyl-carrier protein] => 3-Oxododecanoyl-[acyl-carrier protein] + acyl carrier protein + CO2  (cytosol)
   Genes: UEE_RS06465 and UEE_RS06470
   MetaNetX MNXR81381

110. 3-oxoacyl-[acyl-carrier-protein] reductase (n-C12:0), EC 1.1.1.100
   3-Oxododecanoyl-[acyl-carrier protein] + H+ + NADPH <=> (R)-3-Hydroxydodecanoyl-[acyl-carrier protein] + NADP+  (cytosol)
   Genes: UEE_RS07755
   MetaNetX MNXR68184

111. 3-hydroxyacyl-[acyl-carrier-protein] dehydratase (n-C12:0), EC 4.2.1.59
   (R)-3-Hydroxydodecanoyl-[acyl-carrier protein] => H2O + trans-Dodec-2-enoyl-[acyl-carrier protein]  (cytosol)
   MetaNetX MNXR68168

112. enoyl-[acyl-carrier-protein] reductase (NADH) (n-C12:0), EC 1.3.1.9
   H+ + NADH + trans-Dodec-2-enoyl-[acyl-carrier protein] => Dodecanoyl-ACP (n-C12:0ACP) + NAD+  (cytosol)
   Genes: UEE_RS06600
   MetaNetX MNXR68770

113. 3-oxoacyl-[acyl-carrier-protein] synthase (n-C14:0), EC 2.3.1.41
   Dodecanoyl-ACP (n-C12:0ACP) + H+ + Malonyl-[acyl-carrier protein] => 3-Oxotetradecanoyl-[acyl-carrier protein] + acyl carrier protein + CO2  (cytosol)
   Genes: UEE_RS06470 and UEE_RS06465
   MetaNetX MNXR81382

114. 3-oxoacyl-[acyl-carrier-protein] reductase (n-C14:0), EC 1.1.1.100
   3-Oxotetradecanoyl-[acyl-carrier protein] + H+ + NADPH <=> (R)-3-Hydroxytetradecanoyl-[acyl-carrier protein] + NADP+  (cytosol)
   Genes: UEE_RS07755
   MetaNetX MNXR68185

115. 3-hydroxyacyl-[acyl-carrier-protein] dehydratase (n-C14:0), EC 4.2.1.59
   (R)-3-Hydroxytetradecanoyl-[acyl-carrier protein] => H2O + trans-Tetradec-2-enoyl-[acyl-carrier protein]  (cytosol)
   MetaNetX MNXR68170

116. enoyl-[acyl-carrier-protein] reductase (NADH) (n-C14:0), EC 1.3.1.9
   H+ + NADH + trans-Tetradec-2-enoyl-[acyl-carrier protein] => Myristoyl-ACP (n-C14:0ACP) + NAD+  (cytosol)
   Genes: UEE_RS06600
   MetaNetX MNXR68773

117. 3-oxoacyl-[acyl-carrier-protein] synthase (n-C16:0), EC 2.3.1.41
   H+ + Malonyl-[acyl-carrier protein] + Myristoyl-ACP (n-C14:0ACP) => 3-Oxohexadecanoyl-[acyl-carrier protein] + acyl carrier protein + CO2  (cytosol)
   Genes: UEE_RS06465 and UEE_RS06470
   MetaNetX MNXR81383

118. 3-oxoacyl-[acyl-carrier-protein] reductase (n-C16:0), EC 1.1.1.100
   3-Oxohexadecanoyl-[acyl-carrier protein] + H+ + NADPH <=> R-3-hydroxypalmitoyl-[acyl-carrier protein] + NADP+  (cytosol)
   Genes: UEE_RS07755
   MetaNetX MNXR68186

119. 3-hydroxyacyl-[acyl-carrier-protein] dehydratase (n-C16:0), EC 4.2.1.59
   R-3-hydroxypalmitoyl-[acyl-carrier protein] => H2O + trans-Hexadec-2-enoyl-[acyl-carrier protein]  (cytosol)
   MetaNetX MNXR68172

120. enoyl-[acyl-carrier-protein] reductase (NADH) (n-C16:0), EC 1.3.1.9
   H+ + NADH + trans-Hexadec-2-enoyl-[acyl-carrier protein] => NAD+ + Palmitoyl-ACP (n-C16:0ACP)  (cytosol)
   Genes: UEE_RS06600
   MetaNetX MNXR74372

121. 3-oxoacyl-[acyl-carrier-protein] synthase (n-C18:0), EC 2.3.1.41
   H+ + Malonyl-[acyl-carrier protein] + Palmitoyl-ACP (n-C16:0ACP) => 3-Oxooctadecanoyl-[acyl-carrier protein] + acyl carrier protein + CO2  (cytosol)
   Genes: UEE_RS06470 and UEE_RS06465
   MetaNetX MNXR79893

122. 3-oxoacyl-[acyl-carrier-protein] reductase (n-C18:0), EC 1.1.1.100
   3-Oxooctadecanoyl-[acyl-carrier protein] + H+ + NADPH <=> (R)-3-Hydroxyoctadecanoyl-[acyl-carrier protein] + NADP+  (cytosol)
   Genes: UEE_RS07755
   MetaNetX MNXR27735

123. 3-hydroxyacyl-[acyl-carrier-protein] dehydratase (n-C18:0), EC 4.2.1.59
   (R)-3-Hydroxyoctadecanoyl-[acyl-carrier protein] => H2O + trans-octadec-2-enoyl-[acyl-carrier protein]  (cytosol)
   MetaNetX MNXR27736

124. enoyl-[acyl-carrier-protein] reductase (NADH) (n-C18:0), EC 1.3.1.9
   H+ + NADH + trans-octadec-2-enoyl-[acyl-carrier protein] => NAD+ + Octadecanoyl-ACP (n-C18:0ACP)  (cytosol)
   Genes: UEE_RS06600
   MetaNetX MNXR27738